One subsystem of GFM_MEintmetabat11576_SEED_model (celawson87/reverseEcology), a genome-scale metabolic model of an organism or community that the file does not name: 13 reactions and 15 genes.
The model file names no subsystems; reactions are grouped by the subsystem or pathway that their identifiers have in BiGG, VMH, KEGG or MetaCyc, so a group may be only a fragment of its pathway.

reaction | equation | compartment | EC | gene rule | PMID
L-Homoserine:NADP+ oxidoreductase | NADP + L-Homoserine ⇌ H+ + L-Aspartate4-semialdehyde + NADPH | cytosol_0 | 1.1.1.3 | kb|g.236129.CDS.480 | -
L-Homoserine:NAD+ oxidoreductase | NAD + L-Homoserine ⇌ H+ + L-Aspartate4-semialdehyde + NADH | cytosol_0 | 1.1.1.3 | kb|g.236129.CDS.480 | -
O-Phospho-L-homoserine phospho-lyase (adding water) | H2O + O-Phospho-L-homoserine → L-Threonine + H+ + Phosphate | cytosol_0 | 4.2.99.2 | kb|g.236129.CDS.28 or kb|g.236129.CDS.481 | -
L-Threonine acetaldehyde-lyase | L-Threonine ⇌ Acetaldehyde + Glycine | cytosol_0 | 4.1.2.5 | kb|g.236129.CDS.24 | -
glycine:lipoylprotein oxidoreductase (decarboxylating and | H+ + Lipoylprotein + Glycine → CO2 + S-Aminomethyldihydrolipoylprotein | cytosol_0 | 1.4.4.2 | kb|g.236129.CDS.601 | -
S-aminomethyldihydrolipoylprotein:(6S)-tetrahydrofolate | Tetrahydrofolate + S-Aminomethyldihydrolipoylprotein → NH3 + 5-10-Methylenetetrahydrofolate + Dihydrolipolprotein | cytosol_0 | 2.1.2.10 | kb|g.236129.CDS.608 and kb|g.236129.CDS.603 | -
5,10-Methylenetetrahydrofolate:glycine hydroxymethyltransferase | H2O + 5-10-Methylenetetrahydrofolate + Glycine ⇌ Tetrahydrofolate + L-Serine | cytosol_0 | 2.1.2.1 | kb|g.236129.CDS.158 | -
dihydrolipoylprotein:NAD+ oxidoreductase | NAD + Dihydrolipolprotein ⇌ H+ + NADH + Lipoylprotein | cytosol_0 | 1.8.1.4 | (kb|g.236129.CDS.608 and unknown genes or (kb|g.236129.CDS.608 and kb|g.236129.CDS.601) | -
3-Phosphoserine:2-oxoglutarate aminotransferase | phosphoserine + 2-Oxoglutarate ⇌ 3-Phosphonooxypyruvate + L-Glutamate | cytosol_0 | 2.6.1.52 | kb|g.236129.CDS.868 | -
3-Phospho-D-glycerate:NAD+ 2-oxidoreductase | NAD + 3-Phosphoglycerate ⇌ H+ + NADH + 3-Phosphonooxypyruvate | cytosol_0 | 1.1.1.95 | kb|g.236129.CDS.189 or kb|g.236129.CDS.986 or kb|g.236129.CDS.1133 | -
ATP:L-aspartate 4-phosphotransferase | H+ + ATP + L-Aspartate ⇌ 4-Phospho-L-aspartate + ADP | cytosol_0 | 2.7.2.4 | kb|g.236129.CDS.809 | -
L-Aspartate-4-semialdehyde:NADP+ oxidoreductase (phosphorylating) | 4-Phospho-L-aspartate + NADPH → NADP + L-Aspartate4-semialdehyde + Phosphate | cytosol_0 | 1.2.1.11 | kb|g.236129.CDS.811 | -
ATP:(R)-glycerate 3-phosphotransferase | ATP + Glycerate ⇌ 3-Phosphoglycerate + ADP | cytosol_0 | 2.7.1.31 | kb|g.236129.CDS.951 | -

Subsystem: Glycine, serine and threonine metabolism